KBase model GCF_001454945.1: Galactose metabolism
Organism: Intestinimonas butyriciproducens
5 reactions and 9 genes.
The model file names no subsystems; reactions are grouped by the subsystem or pathway that their identifiers have in BiGG, VMH, KEGG or MetaCyc, so a group may be only a fragment of its pathway.

1. ATP:D-tagatose-6-phosphate 1-phosphotransferase (rxn02314_c0), EC 2.7.1.11, 2.7.1.144, 2.7.1.56
   ATP + D-Tagatose 6-phosphate ⇌ ADP + H+ + D-Tagatose 1,6-biphosphate  (cytosol)
   Genes: IB211_RS08585 and IB211_RS08580

2. UDPglucose 4-epimerase (rxn00214_c0), EC 5.1.3.2
   UDP-glucose ⇌ UDP-galactose  (cytosol)
   Genes: IB211_RS09825 and IB211_RS06350 and IB211_RS11295

3. UDP-D-galactopyranose furanomutase (rxn00358_c0), EC 5.4.99.9
   UDP-galactose ⇌ UDP-D-galacto-1,4-furanose  (cytosol)
   Genes: IB211_RS09815 and IB211_RS12350

4. UTP:alpha-D-galactose-1-phosphate uridylyltransferase (rxn00355_c0), EC 2.7.7.10
   UTP + D-Galactose 1-phosphate ⇌ PPi + UDP-galactose  (cytosol)
   Genes: IB211_RS06355

5. ATP:D-galactose 1-phosphotransferase (rxn00808_c0), EC 2.7.1.6
   ATP + Galactose ⇌ ADP + H+ + D-Galactose 1-phosphate  (cytosol)
   Genes: IB211_RS10820